One subsystem of blankName (saracardoso/Metabolic_Models), a genome-scale metabolic model of Homo sapiens: 29 reactions and 29 genes.

1. MAR04351, EC 5.3.1.6
   ribose-5-phosphate <=> ribulose-5-phosphate  (endoplasmic reticulum)
   Genes: RPIA
   Evidence: PMID 14690456, 14988808, 15234337, 2843500

2. MAR04354, EC 5.4.2.2, 5.4.2.7
   ribose-1-phosphate => ribose-5-phosphate  (cytosol)
   Genes: PGM1 or PGM2
   Evidence: PMID 14953458, 3023765, 5769188, 8050998 Closed in the default model.

3. MAR04052, EC 2.7.6.1
   ATP + ribose-5-phosphate => AMP + H+ + PRPP  (cytosol)
   Genes: PRPS2 or PRPS1 or PRPS1L1
   Evidence: PMID 11101685, 7572345

4. MAR04350, EC 2.7.1.15
   ADP + H+ + ribose-5-phosphate <=> ATP + ribose  (cytosol)
   Genes: BABAM2 or RBKS
   Evidence: PMID 13295274, 17618002

5. MAR04841, EC 1.2.1.5
   H+ + NADH + ribose <=> NAD+ + ribitol  (cytosol)
   Genes: ALDH3B1 or ALDH3A1 or ALDH3B2 or ALDH1A3
   Evidence: PMID 15234337

6. MAR04352, EC 5.3.1.6
   ribose-5-phosphate <=> ribulose-5-phosphate  (cytosol)
   Genes: RPIA
   Evidence: PMID 14690456, 14988808, 15234337, 2843500

7. Ribulose 5-Phosphate 3-Epimerase, EC 5.1.3.1
   2 ribulose-5-phosphate <=> 2 D-xylulose-5-phosphate  (cytosol)
   Genes: RPE
   Evidence: PMID 4382012, 13575411

8. MAR04404, EC 2.2.1.1
   D-xylulose-5-phosphate + erythrose-4-phosphate <=> fructose-6-phosphate + GAP  (cytosol)
   Genes: TKTL1 or TKTL2 or TKT
   Evidence: PMID 234468, 2495942, 2843500, 3089282, 5141430, 7115375, 7154948, 9924800

9. MAR04565, EC 2.2.1.2
   GAP + sedoheptulose-7-phosphate <=> erythrose-4-phosphate + fructose-6-phosphate  (cytosol)
   Genes: TALDO1
   Evidence: PMID 8549825

10. MAR04398, EC 4.1.2.4
   2-deoxy-D-ribose-5-phosphate <=> acetaldehyde + GAP  (cytosol)
   Genes: DERA
   Evidence: PMID 4989681, 9226884

11. MAR04501, EC 2.2.1.1
   D-xylulose-5-phosphate + ribose-5-phosphate <=> GAP + sedoheptulose-7-phosphate  (cytosol)
   Genes: TKTL1 or TKTL2 or TKT
   Evidence: PMID 13385248, 2495942

12. MAR04477, EC 5.1.3.1
   D-xylulose-5-phosphate => ribulose-5-phosphate  (cytosol)
   Genes: RPE or RPEL1
   Evidence: PMID 15234337, 234468, 2843500 Closed in the default model.

13. MAR04567, EC 2.7.1.11
   ADP + H+ + sedoheptulose-1,7-bisphosphate => ATP + sedoheptulose-7-phosphate  (cytosol)
   Genes: PFKP or PFKL or PFKM
   Evidence: PMID 4084320, 4272358 Closed in the default model.

14. MAR04568, EC 2.7.1.11
   H+ + sedoheptulose-1,7-bisphosphate + UDP => sedoheptulose-7-phosphate + UTP  (cytosol)
   Genes: PFKP or PFKL or PFKM
   Evidence: PMID 11945275 Closed in the default model.

15. MAR04710, EC 5.4.2.7
   2-deoxy-D-ribose-1-phosphate <=> 2-deoxy-D-ribose-5-phosphate  (cytosol)
   Genes: PGM2 or ST20
   Evidence: PMID 3023765

16. MAR08074, EC 2.7.1.15
   ATP + deoxyribose => 2-deoxy-D-ribose-5-phosphate + ADP + H+  (cytosol)
   Genes: BABAM2 or RBKS Closed in the default model.

17. L-Arabinitol 4-Dehydrogenase, EC 3.1.1.4
   NAD+ + D-Arabitol <=> H+ + L-xylulose + NADH  (cytosol)
   Evidence: PMID 16435225

18. Hydrolysis of Glycylphenylalanine
   H2O + Glycyl-Phenylalanine => glycine + phenylalanine  (cytosol) Closed in the default model.

19. MAR04304, EC 1.1.1.49
   glucose-6-phosphate + NADP+ => glucono-1,5-lactone-6-phosphate + H+ + NADPH  (endoplasmic reticulum)
   Genes: G6PD
   Evidence: PMID 15774558, 16756494, 2753047, 4169027

20. MAR04623, EC 3.1.1.31
   glucono-1,5-lactone-6-phosphate + H2O => 6-phospho-D-gluconate + H+  (endoplasmic reticulum)
   Genes: H6PD or PGLS
   Evidence: PMID 3858849, 3932573, 6852020, 971315

21. MAR04473, EC 1.1.1.44
   6-phospho-D-gluconate + NADP+ => CO2 + NADPH + ribulose-5-phosphate  (endoplasmic reticulum)
   Genes: PGD
   Evidence: PMID 12398160, 1504088, 15558954, 16756494, 2753047, 3943305, 6212636, 7194116, 7225115, 7623792

22. MAR08653, EC 3.1.1.31
   glucono-1,5-lactone-6-phosphate + H+ + NADH => glucose-6-phosphate + NAD+  (endoplasmic reticulum)
   Genes: H6PD or PGLS Closed in the default model.

23. MAR04306, EC 1.1.1.49
   glucono-1,5-lactone-6-phosphate + H+ + NADPH => glucose-6-phosphate + NADP+  (cytosol)
   Genes: G6PD
   Evidence: PMID 15774558, 16756494, 2753047, 4169027 Closed in the default model.

24. Glucose 6-Phosphate Dehydrogenase
   3 glucose-6-phosphate + 3 NADP+ => 3 glucono-1,5-lactone-6-phosphate + 3 H+ + 3 NADPH  (cytosol)
   Genes: G6PD
   Evidence: PMID 4382012, 13575411

25. MAR04625, EC 3.1.1.31
   glucono-1,5-lactone-6-phosphate + H2O => 6-phospho-D-gluconate + H+  (cytosol)
   Genes: H6PD or PGLS
   Evidence: PMID 3858849, 3932573, 6852020, 971315 Closed in the default model.

26. MAR04474, EC 1.1.1.44
   6-phospho-D-gluconate + NADP+ => CO2 + NADPH + ribulose-5-phosphate  (cytosol)
   Genes: PGD
   Evidence: PMID 12398160, 1504088, 15558954, 16756494, 2753047, 3943305, 6212636, 7194116, 7225115, 7623792

27. MAR04476, EC 2.3.1.57
   6-phospho-D-gluconate + ADP + H+ <=> ATP + D-gluconic acid  (cytosol)
   Genes: SAT1 or SAT2
   Evidence: PMID 10978316

28. Phosphogluconate Dehydrogenase, EC 1.1.1.44
   3 6-phospho-D-gluconate + 3 NADP+ => 3 CO2 + 3 NADPH + 3 ribulose-5-phosphate  (cytosol)
   Genes: PGD
   Evidence: PMID 4382012, 13575411

29. 6-Phosphogluconolactonase, EC 3.1.1.31
   3 glucono-1,5-lactone-6-phosphate + 3 H2O => 3 6-phospho-D-gluconate + 3 H+  (cytosol)
   Genes: PGLS
   Evidence: PMID 4382012, 13575411

Genes: PRPS2, PRPS1, PRPS1L1, G6PD, BABAM2, RBKS, RPIA, PGM1, PGM2, DERA, TKTL1, TKTL2, TKT, PGD, SAT1, SAT2, RPE, RPEL1, TALDO1, PFKP, PFKL, PFKM, H6PD, PGLS, ST20, ALDH3B1, ALDH3A1, ALDH3B2, ALDH1A3

Subsystem: Pentose phosphate pathway